Glycine and Serine Metabolism in an organism or community that the file does not name
Subsystem of iBT721_v2 (areias03/tmCOM), a genome-scale metabolic model of an organism or community that the file does not name. It holds 5 reactions.
The model file names no subsystems; reactions are grouped by the subsystem or pathway that their identifiers have in BiGG, VMH, KEGG or MetaCyc, so a group may be only a fragment of its pathway.

reaction | equation | compartment | EC | gene rule | PMID
Phosphoglycerate dehydrogenase | 3 Phospho D glycerate + NAD+ -> H + 3 Phosphohydroxypyruvate + Nicotinamide adenine dinucleotide reduced | cytosol | 1.1.1.95 | - | -
Phosphoserine transaminase | L Glutamate + 3 Phosphohydroxypyruvate -> 2 Oxoglutarate + O Phospho L serine | cytosol | 2.6.1.52 | - | -
Phosphoserine phosphatase (L-serine) | H2O + O Phospho L serine -> L Serine + Phosphate | cytosol | 3.1.3.3 | - | -
L-serine deaminase | L Serine -> Pyruvate + Ammonium | cytosol | 4.3.1.15, 4.3.1.17, 4.3.1.19 | - | -
D-serine deaminase | D Serine -> Pyruvate + Ammonium | cytosol | 4.3.1.18 | - | -